D-Glutamine and D-glutamate metabolism in an organism or community that the file does not name
Subsystem of PnecC-FNE-F8 (celawson87/reverseEcology), a genome-scale metabolic model of an organism or community that the file does not name. It holds 3 reactions and 3 genes.
The model file names no subsystems; reactions are grouped by the subsystem or pathway that their identifiers have in BiGG, VMH, KEGG or MetaCyc, so a group may be only a fragment of its pathway.

- L-Glutamate <=> D-Glutamate in the cytosol. L-Glutamate racemase (EC 5.1.1.3), encoded by PnecC-FNE-F8_CDS_3822.
- ATP + D-Glutamate + UDP-N-acetylmuramoyl-L-alanine => ADP + Phosphate + H+ + UDP-N-acetylmuramoyl-L-alanyl-D-glutamate in the cytosol. UDP-N-acetylmuramoyl-L-alanine:D-glutamate ligase(ADP-forming) (EC 6.3.2.9), encoded by PnecC-FNE-F8_CDS_3048.
- ATP + L-Alanine + UDP-MurNAc => ADP + Phosphate + H+ + UDP-N-acetylmuramoyl-L-alanine in the cytosol. UDP-N-acetylmuramate:L-alanine ligase (ADP-forming) (EC 6.3.2.8), encoded by PnecC-FNE-F8_CDS_3045.

Genes: PnecC-FNE-F8_CDS_3822, PnecC-FNE-F8_CDS_3045, PnecC-FNE-F8_CDS_3048